Subdoligranulum_variabile (ChildrenGutMicrobialGEMs): Folate biosynthesis
Organism: Subdoligranulum variabile
5 reactions.

1. Tetrahydrofolate:L-glutamate gamma-ligase (ADP-forming), EC 6.3.2.17
   ATP + L-Glutamate + Tetrahydrofolate => H+ + ADP + Phosphate + THF-L-glutamate  (cytosol)

2. 2-Amino-4-hydroxy-6-(erythro-1,2,3-trihydroxypropyl), EC 3.1.3.1
   3 H2O + 7,8-Dihydroneopterin 3'-triphosphate => 3 H+ + 3 Phosphate + Dihydroneopterin  (cytosol)
   Genes: unknown gene

3. 2-Amino-4-hydroxy-6-(D-erythro-1,2,3-trihydroxypropyl)-7,8-, EC 4.1.2.25
   Dihydroneopterin => Glycolaldehyde + 6-hydroxymethyl dihydropterin  (cytosol)
   Genes: unknown gene

4. 2-Amino-4-hydroxy-6-hydroxymethyl-7,8-dihydropteridine:4-, EC 2.5.1.15
   ABEE + 6-hydroxymethyl dihydropterin => H2O + Dihydropteroate  (cytosol)
   Genes: unknown gene

5. 7,8-dihydropteroate:L-glutamate ligase (ADP-forming), EC 6.3.2.12
   ATP + L-Glutamate + Dihydropteroate => H+ + ADP + Phosphate + Dihydrofolate  (cytosol)